One subsystem of AGORA2 Escherichia coli KTE122, a genome-scale metabolic model of Escherichia coli KTE122, version 2.01: 29 reactions and 33 genes.

1. 4-amino-4-deoxychorismate synthase, EC 2.6.1.85
   chorismate + L-glutamine → 4-amino-4-deoxychorismate + L-glutamate  (cytosol)
   Genes: 1169380.3.2160_22.peg or 1169380.3.3850_21.peg

2. 4-aminobenzoate synthase, EC 4.1.3.38
   4-amino-4-deoxychorismate → 4-Aminobenzoate + H+ + Pyruvate  (cytosol)
   Genes: 1169380.3.1327.peg

3. dihydropteroate synthase, EC 2.5.1.15
   2-Amino-4-hydroxy-6-hydroxymethyl-7,8-dihydropteridine + 4-Aminobenzoate → Dihydropteroate + H2O  (cytosol)
   Genes: (WIK_RS02300 or WP_000764731.1) or WP_000445212.1

4. dihydrofolate synthase, EC 6.3.2.12
   ATP + Dihydropteroate + L-glutamate → ADP + 7,8-Dihydrofolate + H+ + phosphate  (cytosol)
   Genes: 1169380.3.2772_11_19.peg

5. dihydrofolate reductase, EC 1.5.1.3
   7,8-Dihydrofolate + NADP+ ⇌ Folate + NADPH  (cytosol)
   Genes: WIK_RS11705 or (WP_000624375.1 or WIK_RS0125375)

6. Dihydrofolate Reductase, EC 1.5.1.3
   7,8-Dihydrofolate + H+ + NADPH ⇌ NADP+ + 5,6,7,8-Tetrahydrofolate  (cytosol)
   Genes: 1169380.3.114_12.peg or 1169380.3.3138_12.peg

7. 5-Formyltetrahydrofolate:L-glutamate N-formiminotransferase
   5-formyltetrahydrofolate(2-) + L-glutamate ⇌ H+ + N-Formyl-L-glutamate + 5,6,7,8-Tetrahydrofolate  (cytosol)
   Genes: WIK_RS01760 or WP_000004443.1

8. TetrahydrofolateL-glutamate gamma-ligase (ADP-forming), EC 6.3.2.17
   ATP + L-glutamate + 5,6,7,8-Tetrahydrofolate → ADP + H+ + phosphate + Tetrahydrofolyl-[Glu](2)  (cytosol)
   Genes: 1169380.3.2772_11_19.peg

9. Glutamate formiminotransferase (EC 2.1.2.5) @ Glutamate formyltransferase
   5-Formiminotetrahydrofolate + L-glutamate ⇌ N-Formimidoyl-L-glutamate + H+ + 5,6,7,8-Tetrahydrofolate  (cytosol)
   Genes: WP_000004443.1 or WIK_RS01760

10. Glycine Cleavage System, EC 2.1.2.10
   Glycine + NAD+ + 5,6,7,8-Tetrahydrofolate → CO2 + 5,10-Methylenetetrahydrofolate + NADH + Ammonium  (cytosol)
   Genes: WIK_RS05855 or WP_001028614.1

11. methylenetetrahydrofolate reductase NADPH2, EC 1.5.1.20
   5-Methyltetrahydrofolate + NADP+ ⇌ 2 H+ + 5,10-Methylenetetrahydrofolate + NADPH  (cytosol)
   Genes: WIK_RS22095 or WP_000007512.1

12. Methylenetetrahydrofolate Dehydrogenase (NADP), EC 1.5.1.5
   5,10-Methylenetetrahydrofolate + NADP+ ⇌ 5,10-Methenyltetrahydrofolate + NADPH  (cytosol)
   Genes: WIK_RS17785 and WIK_RS17785

13. aminomethyltransferase
   5-formyltetrahydrofolate(2-) + H+ ⇌ H2O + 5,10-Methenyltetrahydrofolate  (cytosol)
   Genes: WIK_RS05855 or WP_001028614.1

14. Methenyltetrahydrofolate Cyclohydrolase, EC 3.5.4.9
   H2O + 5,10-Methenyltetrahydrofolate ⇌ 10-Formyltetrahydrofolate + H+  (cytosol)
   Genes: WIK_RS17785 and WIK_RS17785

15. Folylpolyglutamate Synthetase (10Fthf), EC 6.3.2.17
   10-Formyltetrahydrofolate + ATP + 4 L-glutamate → 10-formyltetrahydrofolate-[Glu](5) + ADP + 3 H2O + H+ + phosphate  (cytosol)
   Genes: WIK_RS06800 and WIK_RS06800

16. formyltetrahydrofolate deformylase, EC 3.5.1.10
   10-Formyltetrahydrofolate + H2O → Formate + H+ + 5,6,7,8-Tetrahydrofolate  (cytosol)
   Genes: WP_000555849.1 or WIK_RS13985

17. rxn03005
   N2-Formyl-N1-(5-phospho-D-ribosyl)glycinamide + 2 H+ + 5,6,7,8-Tetrahydrofolate ⇌ N1-(5-Phospho-D-ribosyl)glycinamide + H2O + 5,10-Methenyltetrahydrofolate  (cytosol)
   Genes: WP_001028614.1 or WIK_RS05855

18. dihydropteroate synthase, EC 2.5.1.15
   2-Amino-4-hydroxy-6-hydroxymethyl-7,8-dihydropteridine diphosphate + 4-Aminobenzoate → Dihydropteroate + Diphosphate  (cytosol)
   Genes: 1169380.3.3694.peg

19. alkaline phosphatase (Dihydroneopterin), EC 3.1.3.1
   7,8-dihydroneopterin 3-triphosphate(4-) + 3 H2O → Dihydroneopterin + 2 H+ + 3 phosphate  (cytosol)
   Genes: WIK_RS18720 or WP_000814390.1

20. dihydroneopterin aldolase, EC 4.1.2.25
   Dihydroneopterin → 2-Amino-4-hydroxy-6-hydroxymethyl-7,8-dihydropteridine + glycolaldehyde  (cytosol)
   Genes: 1169380.3.3568_7.peg

21. 2-amino-4-hydroxy-6-hydroxymethyldihydropteridine diphosphokinase, EC 2.7.6.3
   2-Amino-4-hydroxy-6-hydroxymethyl-7,8-dihydropteridine + ATP → 2-Amino-4-hydroxy-6-hydroxymethyl-7,8-dihydropteridine diphosphate + AMP + H+  (cytosol)
   Genes: 1169380.3.210.peg

22. Meso-diaminopimelate D-dehydrogenase, EC 1.4.1.16
   meso-2,6-Diaminoheptanedioate + H2O + NADP+ ⇌ H+ + L-2-Amino-6-oxopimelate + NADPH + Ammonium  (cytosol)
   Genes: 1169380.3.3337.peg

23. Dihydroneopterin triphosphate pyrophosphatase, EC 3.6.1.-
   7,8-dihydroneopterin 3-triphosphate(4-) + H2O → Dihydroneopterin monophosphate + H+ + Diphosphate  (cytosol)

24. Dihydroneopterin monophosphate dephosphorylase, EC 3.6.1.-
   Dihydroneopterin monophosphate + H2O → Dihydroneopterin + phosphate  (cytosol)

25. 5-Formethyltetrahydrofolate Cyclo-Ligase, EC 6.3.3.2
   5-formyltetrahydrofolate(2-) + ATP → ADP + 5,10-Methenyltetrahydrofolate + phosphate  (cytosol)
   Genes: WP_000192751.1 or WIK_RS03540

26. GTP 7, 8-8, 9-Dihydrolase, EC 3.5.4.16
   GTP + H2O → Formamidopyrimidine nucleoside triphosphate  (cytosol)
   Genes: WIK_RS07595 or (WP_001065715.1 or WIK_RS23420)

27. Formamidopyrimidine Nucleoside Triphosphate 7, 8-8, 9-Dihydrolase, EC 3.5.4.16
   Formamidopyrimidine nucleoside triphosphate + H2O → 2,5-Diaminopyrimidine nucleoside triphosphate + Formate + H+  (cytosol)
   Genes: WIK_RS07595 or (WP_001065715.1 or WIK_RS23420)

28. GTP 7, 8-8, 9-Dihydrolase, EC 3.5.4.16
   2,5-Diaminopyrimidine nucleoside triphosphate → 2,5-Diamino-6-(5-triphosphoryl-3,4-trihydroxy-2-oxopentyl)- amino-4-oxopyrimidine  (cytosol)
   Genes: WIK_RS07595 or (WIK_RS23420 or WP_001065715.1)

29. 2-Amino-4-Hydroxy-6- (Erythro-1, 2, 3-Trihydroxypropyl) Dihydropteridine Triphosphate 7, 8-8, 9-Dihydrolase, EC 3.5.4.16
   7,8-dihydroneopterin 3-triphosphate(4-) + H2O → 2,5-Diamino-6-(5-triphosphoryl-3,4-trihydroxy-2-oxopentyl)- amino-4-oxopyrimidine  (cytosol)
   Genes: WIK_RS07595 or (WIK_RS23420 or WP_001065715.1)

Genes: WIK_RS01760, WP_000004443.1, 1169380.3.1327.peg, 1169380.3.2160_22.peg, 1169380.3.3850_21.peg, WIK_RS18720, WP_000814390.1, 1169380.3.3337.peg, WIK_RS11705, WP_000624375.1, WIK_RS0125375, 1169380.3.114_12.peg, 1169380.3.3138_12.peg, 1169380.3.2772_11_19.peg, 1169380.3.3568_7.peg, WIK_RS02300, WP_000764731.1, WP_000445212.1, 1169380.3.3694.peg, WIK_RS05855, WP_001028614.1, WIK_RS06800, WP_000192751.1, WIK_RS03540, WP_000555849.1, WIK_RS13985, 1169380.3.210.peg, WIK_RS22095, WP_000007512.1, WIK_RS17785, WIK_RS07595, WP_001065715.1, WIK_RS23420

Subsystem: Folate metabolism